Xylene degradation in Bacteroides uniformis CL03T00C23
Subsystem of AGORA2 Bacteroides uniformis CL03T00C23, a genome-scale metabolic model of Bacteroides uniformis CL03T00C23, version 2.01. It holds 3 reactions and 2 genes.

1. 2-Hydroxy-3-carboxy-6-oxo-7-methylocta-2,4-dienoate carboxy-lyase
   2-Hydroxy-3-carboxy-6-oxo-7-methylocta-2,4-dienoate + H+ <=> 2-Hydroxy-6-oxo-7-methylocta-2,4-dienoate + CO2  (cytosol)
   Genes: WP_005835959.1

2. 2-Hydroxy-6-oxo-7-methylocta-2,4-dienoate acylhydrolase
   2-Hydroxy-6-oxo-7-methylocta-2,4-dienoate + H2O <=> H+ + Isobutyrate, 2-Methylpropanoate + 2-Oxopent-4-enoate  (cytosol)
   Genes: HMPREF1072_RS17025

3. 2-hydroxymuconic semi-aldehyde (m-xylene)
   Acetate + H+ + 2-Oxopent-4-enoate <=> 2-Hydroxy-6-oxo-hept-2,4-dienoate + H2O  (cytosol)
   Genes: HMPREF1072_RS17025